Ubiquinone and other terpenoid-quinone biosynthesis in Lactobacillus reuteri mlc3
Subsystem of AGORA2 Lactobacillus reuteri mlc3, a genome-scale metabolic model of Lactobacillus reuteri mlc3, version 2.01. It holds 18 reactions and 7 genes.
Reactions are grouped by the subsystem they have in other AGORA2 strains.

- chorismate => 4-hydroxybenzoate + Pyruvate in the cytoplasm. Chorismate pyruvate lyase (EC 4.1.3.40), no gene assigned.
- 4-hydroxybenzoate + all-trans-Octaprenyl diphosphate => 3-Octaprenyl-4-hydroxybenzoate + Diphosphate in the cytoplasm. Hydroxybenzoate octaprenyltransferase (EC 2.5.1.39), no gene assigned.
- 3-Octaprenyl-4-hydroxybenzoate + H+ => 2-Octaprenylphenol + CO2 in the cytoplasm. Octaprenyl-hydroxybenzoate decarboxylase (EC 4.1.1.-), no gene assigned.
- 2-Octaprenylphenol + 2 ATP + 3 H2O + NAD+ => 2-Octaprenyl-6-hydroxyphenol + 2 ADP + 3 H+ + NADH + 2 phosphate in the cytoplasm. 2-Octaprenylphenol hydroxylase (anaerobic), no gene assigned.
- 2-Octaprenyl-6-hydroxyphenol + S-Adenosyl-L-methionine => 2-Octaprenyl-6-methoxyphenol + S-Adenosyl-L-homocysteine + H+ in the cytoplasm. 2-octaprenyl-6-hydroxyphenol methylase (EC 2.1.1.222, 2.1.1.64), no gene assigned.
- 2-Octaprenyl-6-methoxyphenol + 2 ATP + 3 H2O + NAD+ => 2-Octaprenyl-6-methoxy-1,4-benzoquinol + 2 ADP + 3 H+ + NADH + 2 phosphate in the cytoplasm. 2-octaprenyl-6-methoxyphenol hydroxylase (anaerobic) (EC 1.14.13.-), no gene assigned.
- 2-Octaprenyl-6-methoxy-1,4-benzoquinol + S-Adenosyl-L-methionine => 2-Octaprenyl-3-methyl-6-methoxy- 1,4-benzoquinol + S-Adenosyl-L-homocysteine + H+ in the cytoplasm. 2-Octaprenyl-6-methoxy-benzoquinol methylase (EC 2.1.1.201), no gene assigned.
- 2-Octaprenyl-3-methyl-6-methoxy- 1,4-benzoquinol + 2 ATP + 3 H2O + NAD+ => 2-Octaprenyl-3-methyl-5-hydroxy-6-methoxy-1,4-benzoquinol + 2 ADP + 3 H+ + NADH + 2 phosphate in the cytoplasm. 2-Octaprenyl-3-methyl-6-methoxy-1,4-benzoquinol hydroxylase (anaerobic) (EC 1.14.13.-), no gene assigned.
- 2-Octaprenyl-3-methyl-5-hydroxy-6-methoxy-1,4-benzoquinol + S-Adenosyl-L-methionine => S-Adenosyl-L-homocysteine + H+ + Ubiquinol-8 in the cytoplasm. 3-Dimethylubiquinonol 3-methyltransferase (EC 2.1.1.64), no gene assigned.
- chorismate <=> Isochorismate in the cytoplasm. isochorismate synthase (EC 5.4.99.6), encoded by ECM_RS0100230 or ECM_RS0100230 or ECM_RS0100230.
- 2-Oxoglutarate + H+ + Isochorismate => 2-Succinyl-5-enolpyruvyl-6-hydroxy-3-cyclohexene-1-carboxylate + CO2 in the cytoplasm. 2-succinyl-5-enolpyruvyl-6-hydroxy-3-cyclohexene-1-carboxylic-acid synthase (EC 2.2.1.9), no gene assigned.
- 2-Succinyl-5-enolpyruvyl-6-hydroxy-3-cyclohexene-1-carboxylate => 2-Succinyl-6-hydroxy-2,4-cyclohexadiene-1-carboxylate + Pyruvate in the cytoplasm. 2-succinyl-6-hydroxy-2,4-cyclohexadiene-1-carboxylate synthase (EC 4.2.99.20), encoded by WP_019251211.1 or ECM_RS0100220.
- 2-Succinyl-6-hydroxy-2,4-cyclohexadiene-1-carboxylate => H2O + o-Succinylbenzoate in the cytoplasm. O-succinylbenzoate-CoA synthase (EC 4.2.1.-), encoded by WP_019252092.1 or ECM_RS0105860.
- ATP + CoA + o-Succinylbenzoate => AMP + Diphosphate + O-Succinylbenzoyl-CoA in the cytoplasm. o-succinylbenzoate-CoA ligase (EC 6.2.1.26), encoded by ECM_RS0103670.
- H+ + O-Succinylbenzoyl-CoA => 1,4-Dihydroxy-2-naphthoyl-CoA + H2O in the cytoplasm. 1,4-dihydroxy-2-naphthoyl-CoA synthase, encoded by ECM_RS0103665.
- O-Succinylbenzoyl-CoA => CoA + 1,4-Dihydroxy-2-naphthoate in the cytoplasm. naphthoate synthase (EC 4.1.3.36), encoded by ECM_RS0103665.
- 1,4-Dihydroxy-2-naphthoate + H+ + all-trans-Octaprenyl diphosphate => 2-Demethylmenaquinol 8 + CO2 + Diphosphate in the cytoplasm. 1,4-dihydroxy-2-naphthoate octaprenyltransferase (EC 2.5.1.74), no gene assigned.
- 2-Demethylmenaquinol 8 + S-Adenosyl-L-methionine => S-Adenosyl-L-homocysteine + H+ + Menaquinol 8 in the cytoplasm. S-adenosylmethione:2-demthylmenaquinole methyltransferase (menaquinone 8) (EC 2.1.1.163), no gene assigned.